Cardiolipin Biosynthesis CL(12:0/10:0(3-OH)/12:0/10:0(3-OH)) (SMP0658937)

Organism: Pseudomonas aeruginosa
Category: Metabolite Pathway / Metabolic
Propagated by homology from SMP0641382

Summary:
Phospholipids are membrane components in E. coli. The major phospholipids of E. coli are phosphatidylethanolamine, phosphatidylglycerol, and cardiolipin. All phospholipids contain sn-glycerol-3-phosphate esterified with fatty acids at the sn-1 and sn-2 positions. The reaction starts from a glycerone phosphate (dihydroxyacetone phosphate) produced in glycolysis. The glycerone phosphate is transformed into an sn-glycerol 3-phosphate (glycerol 3 phosphate) by NADPH-driven glycerol-3-phosphate dehydrogenase. sn-Glycerol 3-phosphate is transformed to a 1-acyl-sn-glycerol 3-phosphate (lysophosphatidic acid). This can be achieved by an sn-glycerol-3-phosphate acyltransferase that interacts either with a long-chain acyl-CoA or with an acyl-[acp]. The 1-acyl-sn-glycerol 3-phosphate is transformed into a 1,2-diacyl-sn-glycerol 3-phosphate (phosphatidic acid) through a 1-acylglycerol-3-phosphate O-acyltransferase. This compound is then converted into a CPD-diacylglycerol through a CTP phosphatidate cytididyltransferase. CPD-diacylglycerol can be transformed either into an L-1-phosphatidylserine or an L-1-phosphatidylglycerol-phosphate through a phosphatidylserine synthase or a phosphatidylglycerophosphate synthase, respectively. The L-1-phosphatidylserine transforms into L-1-phosphatidylethanolamine through a phosphatidylserine decarboxylase. On the other hand, L-1-phosphatidylglycerol-phosphate gets transformed into an L-1-phosphatidyl-glycerol through a phosphatidylglycerophosphatase. These 2 products combine to produce a cardiolipin and an ethanolamine. The L-1 phosphatidyl-glycerol can also interact with cardiolipin synthase resulting in a glycerol and a cardiolipin.